One subsystem of Path2Models BMID000000140959, a genome-scale metabolic model of Francisella philomiragia subsp. philomiragia (strain ATCC 25017): 22 reactions and 18 genes.
The model assigns no subsystems; reactions are grouped by the KEGG pathway of their KEGG reaction, so a group may be only a fragment of its pathway. Arrows are two-way because the pipeline did not curate directions.

reaction | equation | compartment | EC | gene rule | PMID
CDP-diacylglycerol:L-serine 3-phosphatidyltransferase | H(+) + CMP + 3-sn-phosphatidyl-L-serine ⇌ a CDP-diacylglycerol + L-serine | intracellular | 2.7.8.8 | Fphi_0473 | -
CDP-diacylglycerol:choline O-phosphatidyltransferase | H(+) + a 1,2-diacyl-sn-glycero-3-phosphocholine + CMP ⇌ a CDP-diacylglycerol + choline | intracellular | 2.7.8.24 | Fphi_1204 | -
CTP:phosphatidate cytidyltransferase | H(+) + diphosphate(3-) + a CDP-diacylglycerol ⇌ H(+) + a 1,2-diacylglycerol-3-phosphate + CTP(3-) | intracellular | 2.7.7.41 | Fphi_0593 | -
acyl-CoA:1-acyl-sn-glycerol-3-phosphate 2-O-acyltransferase | a 1,2-diacylglycerol-3-phosphate + CoA ⇌ 1-acyl-sn-glycerol 3-phosphate + acyl-CoA | intracellular | 2.3.1.51 | Fphi_0859 or Fphi_0860 | -
acyl-CoA:sn-glycerol-3-phosphate 1-O-acyltransferase | CoA + 1-acyl-sn-glycerol 3-phosphate ⇌ acyl-CoA + sn-glycerol 3-phosphate(2-) | intracellular | 2.3.1.15 | Fphi_1352 or Fphi_1503 | -
Phosphatidylglycerol cholinephosphohydrolase | H2O + sn-glycerol 3-phosphate(2-) ⇌ H(+) + 1,2-diacyl-sn-glycerol + sn-glycerol 3-phosphate(2-) | intracellular | 3.1.4.3 | Fphi_0739 | -
ATP:1,2-diacylglycerol 3-phosphotransferase | H(+) + a 1,2-diacylglycerol-3-phosphate + ADP ⇌ ATP + 1,2-diacyl-sn-glycerol | intracellular | 2.7.1.107 | Fphi_0741 | -
Phosphatidylcholine cholinephosphohydrolase | H(+) + choline phosphate + 1,2-diacyl-sn-glycerol ⇌ a 1,2-diacyl-sn-glycero-3-phosphocholine + H2O | intracellular | 3.1.4.3 | Fphi_0739 | -
Phosphatidylethanolamine ethanolaminephosphohydrolase | H2O + sn-glycero-3-phosphoethanolamine zwitterion ⇌ phosphoethanolamine + 1,2-diacyl-sn-glycerol | intracellular | 3.1.4.3 | Fphi_0739 | -
1,2-diacyl-sn-glycerol 3-phosphate phosphohydrolase | 1,2-diacyl-sn-glycerol + phosphate ⇌ a 1,2-diacylglycerol-3-phosphate + H2O | intracellular | 3.1.3.4, 3.1.3.81 | Fphi_0741 | -
CTP:1,2-diacyl-sn-glycerol 3-phosphotransferase | H(+) + a 1,2-diacylglycerol-3-phosphate + CDP ⇌ 1,2-diacyl-sn-glycerol + CTP(3-) | intracellular | 2.7.1.174 | Fphi_0741 | -
CTP:sn-glycerol-3-phosphate cytidylyltransferase | H(+) + diphosphate(3-) + CDP-glycerol(2-) ⇌ H(+) + CTP(3-) + sn-glycerol 3-phosphate(2-) | intracellular | 2.7.7.39 | Fphi_1472 | -
sn-Glycero-3-phosphoethanolamine glycerophosphohydrolase | H2O + sn-glycero-3-phosphoethanolamine zwitterion ⇌ H(+) + ethanolamine + sn-glycerol 3-phosphate(2-) | intracellular | 3.1.4.2, 3.1.4.46 | Fphi_0199 or Fphi_1493 | -
L-1-phosphatidylethanolamine:L-serine phosphatidyltransferase | ethanolamine + 3-sn-phosphatidyl-L-serine ⇌ sn-glycero-3-phosphoethanolamine zwitterion + L-serine | intracellular | 2.7.8.29 | Fphi_0370 | -
Phsophatidyl-L-serine carboxy-lyase | H(+) + 3-sn-phosphatidyl-L-serine ⇌ CO(2) + sn-glycero-3-phosphoethanolamine zwitterion | intracellular | 4.1.1.65 | Fphi_0370 | -
sn-Glycerol-3-phosphate:NAD+ 2-oxidoreductase | H(+) + NADH(2-) + glycerone phosphate ⇌ sn-glycerol 3-phosphate(2-) + NAD(+) | intracellular | 1.1.1.261, 1.1.1.8, 1.1.1.94 | Fphi_0440 | -
sn-Glycerol-3-phosphate:NADP+ 2-oxidoreductase | H(+) + NADPH + glycerone phosphate ⇌ NADP(+) + sn-glycerol 3-phosphate(2-) | intracellular | 1.1.1.261, 1.1.1.94 | Fphi_0440 | -
sn-Glycerol-3-phosphate:(acceptor) 2-oxidoreductase | H(+) + sn-glycerol 3-phosphate(2-) + FAD ⇌ H(+) + FADH2 + glycerone phosphate | intracellular | 1.1.5.3, 1.1.99.5 | Fphi_1034 | -
sn-Glycero-3-phosphocholine glycerophosphohydrolase | H2O + L-alpha-glycerophosphocholine ⇌ H(+) + sn-glycerol 3-phosphate(2-) + choline | intracellular | 3.1.4.2, 3.1.4.46 | Fphi_0199 or Fphi_1493 | -
CDP-diacylglycerol:sn-glycerol-3-phosphate 3-phosphatidyltransferase | H(+) + CMP + 3-(3-sn-phosphatidyl)-sn-glycerol 1-phosphate ⇌ a CDP-diacylglycerol + sn-glycerol 3-phosphate(2-) | intracellular | 2.7.8.5 | Fphi_0591 | -
CDP-diacylglycerol:phosphatidylglycerol 3-phosphatidyltransferase | H(+) + CMP + a cardiolipin ⇌ a CDP-diacylglycerol + sn-glycerol 3-phosphate(2-) | intracellular | 2.7.8.-, 2.7.8.5 | Fphi_1735 or Fphi_1736 | -
R07390 | alditol + a cardiolipin ⇌ 2 sn-glycerol 3-phosphate(2-) | intracellular | 2.7.8.- | Fphi_1735 or Fphi_1736 | -

Subsystem: Glycerophospholipid metabolism